AGORA 1.03 Gordonia terrae NBRC 100016: Glutathione metabolism
Organism: Gordonia terrae NBRC 100016
4 reactions and 9 genes.

1. (5-Glutamyl)-peptide:amino-acid 5-glutamyltransferase
   L-3-Cyanoalanine + L-glutamate(1-) + H+ <=> gamma-Glutamyl-beta-cyanoalanine + H2O  (cytosol)
   Genes: g.241256.CDS.2312 or g.241256.CDS.1911

2. (5-Glutamyl)-peptide:amino-acid 5-glutamyltransferase
   L-3-Cyanoalanine + L-glutamate(1-) + 2 H+ => gamma-Glutamyl-3-aminopropiononitrile + CO2 + H2O  (cytosol)
   Genes: g.241256.CDS.1911 or g.241256.CDS.2312

3. Alanyl Aminopeptidase (Cys-Gly), EC 3.4.11.1, 3.4.11.2, 3.4.11.23
   L-cysteinylglycine + H2O => L-cysteine + Glycine  (cytosol)
   Genes: (g.241256.CDS.1632 or g.241256.CDS.3219 or g.241256.CDS.810) or g.241256.CDS.1789 or (g.241256.CDS.2 or g.241256.CDS.420) or g.241256.CDS.459

4. Gamma-glutamyltransferase
   L-cysteinylglycine + L-glutamate(1-) => Reduced glutathione + H2O  (cytosol)
   Genes: g.241256.CDS.2312 or g.241256.CDS.1911